A KEGG organism pathway
Organism: Actinoalloteichus sp. AHMU CJ021 (Prokaryotes > Bacteria > Actinomycetota > Actinoalloteichus)
Derived from the reference map by orthology, which does not show that the pathway is active here.
Only part of this genome's gene assignments is listed here.

Reactions:
* CDP-diacylglycerol => Phosphatidylserine. CDP-diacylglycerol + L-Serine <=> CMP + Phosphatidylserine (R01800, EC 2.7.8.8). Catalysed by CDP-diacylglycerol---serine O-phosphatidyltransferase: pssA (C1701_09035).
* sn-Glycerol 3-phosphate <=> Glycerone phosphate. sn-Glycerol 3-phosphate + NAD+ <=> Glycerone phosphate + NADH + H+ (R00842, EC 1.1.1.94). Catalysed by glycerol-3-phosphate dehydrogenase (NAD(P)+): C1701_06355.
* sn-Glycerol 3-phosphate <=> Glycerone phosphate. sn-Glycerol 3-phosphate + NADP+ <=> Glycerone phosphate + NADPH + H+ (R00844, EC 1.1.1.94). Catalysed by glycerol-3-phosphate dehydrogenase (NAD(P)+): C1701_06355.
* CDP-diacylglycerol => Phosphatidylglycerophosphate. CDP-diacylglycerol + sn-Glycerol 3-phosphate <=> CMP + Phosphatidylglycerophosphate (R01801, EC 2.7.8.5). Catalysed by CDP-diacylglycerol---glycerol-3-phosphate 3-phosphatidyltransferase: C1701_03660, pgsA (C1701_19945).
* CDP-diacylglycerol + Phosphatidylglycerol => Cardiolipin. Phosphatidylglycerol + CDP-diacylglycerol <=> Cardiolipin + CMP (R02030, EC 2.7.8.41). Catalysed by cardiolipin synthase (CMP-forming): C1701_21960.

This pathway is Glycerophospholipid metabolism - Actinoalloteichus sp. AHMU CJ021.
KEGG pathway acta00564
Class: Metabolism > Lipid metabolism

Modules complete in this genome:
* Phosphatidylethanolamine (PE) biosynthesis, PA => PS => PE (M00093)
